Heavy Metal Tolerance in an organism or community that the file does not name
Subsystem of SRR9206489.asm1 (Gibbons-Lab/2021_microbiome_course_data), a genome-scale metabolic model of an organism or community that the file does not name. It holds 4 reactions and 4 genes.
The model file names no subsystems; reactions are grouped by the subsystem or pathway that their identifiers have in BiGG, VMH, KEGG or MetaCyc, so a group may be only a fragment of its pathway.

1. Cadmium  Cd2  transport out via proton antiport  cytosolexternal
   Cadmium [cytosol] + H+ [periplasm] => Cadmium [extracellular space] + H+ [cytosol]
   Genes: k141_47_135 and k141_53_128 and k141_91_13

2. Cadmium  Cd2  transport out via proton antiport  periplasmexternal
   Cadmium [periplasm] + H+ [periplasm] => Cadmium [extracellular space] + H+ [cytosol]
   Genes: k141_47_135 and k141_53_128 and k141_91_13

3. Zinc  Zn2  transport out via proton antiport  cytosolexternal
   H+ [periplasm] + Zinc [cytosol] => H+ [cytosol] + Zinc [extracellular space]
   Genes: (k141_47_135 and k141_53_128 and k141_53_129) or (k141_47_135 and k141_53_128 and k141_91_13)

4. Zinc  Zn2  transport out via proton antiport  periplasmexternal
   H+ [periplasm] + Zinc [periplasm] => H+ [cytosol] + Zinc [extracellular space]
   Genes: (k141_47_135 and k141_53_128 and k141_53_129) or (k141_47_135 and k141_53_128 and k141_91_13)

Genes: k141_47_135, k141_53_128, k141_91_13, k141_53_129